AGORA 1.03 Kocuria rhizophila DC2201: Heme synthesis
Organism: Kocuria rhizophila DC2201
10 reactions and 10 genes.

1. glutamate-1-semialdehyde aminotransferase (G1SAT), EC 5.4.3.8
   L-Glutamate 1-semialdehyde ⇌ 5-Amino-4-oxopentanoate  (cytosol)
   Genes: g.1142.peg.2070

2. Porphobilinogen Synthase (PPBNGS), EC 4.2.1.24
   2 5-Amino-4-oxopentanoate → 2 H2O + H+ + Porphobilinogen  (cytosol)
   Genes: g.1142.peg.2325

3. Hydroxymethylbilane Synthase (HMBS), EC 2.5.1.61, 4.3.1.8
   H2O + 4 Porphobilinogen → Hydroxymethylbilane + 4 Ammonium  (cytosol)
   Genes: g.1142.peg.2362

4. Uroporphyrinogen-Iii Synthase (UPP3S), EC 4.2.1.75
   Hydroxymethylbilane → H2O + Uroporphyrinogen III  (cytosol)
   Genes: g.1142.peg.2219 or g.1142.peg.761

5. Uroporphyrinogen Decarboxylase (Uroporphyrinogen Iii) (UPPDC1), EC 4.1.1.37
   4 H+ + Uroporphyrinogen III → 4 CO2 + Coproporphyrinogen III  (cytosol)
   Genes: g.1142.peg.2246

6. Coproporphyrinogen Oxidase (O2 Required) (CPPPGO), EC 1.3.3.3
   Coproporphyrinogen III + 2 H+ + O2 → 2 CO2 + 2 H2O + Protoporphyrinogen IX  (cytosol)
   Genes: g.1142.peg.963

7. protoporphyrin hydrolase (PPPH)
   3 O2 + 2 Protoporphyrinogen IX → 6 H2O + 2 Protoporphyrin  (cytosol)
   Genes: g.1142.peg.2204

8. Ferrochelatase, Cytosol (FCLTc)
   Fe2+ + Protoporphyrin → 2 H+ + Protoheme  (cytosol)
   Genes: g.1142.peg.2097

9. Heme O synthase (HEMEOS), EC 2.5.1.-
   Farnesyl diphosphate + H2O + Protoheme → Heme O + Diphosphate  (cytosol)
   Genes: g.1142.peg.515

10. uroporphyrinogen decarboxylase (uroporphyrinogen I) (UPPDC2b)
   UroporphyrinogenI + 4 H+ → 4 CO2 + Coproporphyrinogen I  (cytosol)
   Genes: g.1142.peg.2246